1693.0 (lanl/friendlyNets): glycine biosynthesis II
Organism: Bifidobacterium minimum
3 reactions.
The model file names no subsystems; reactions are grouped by the subsystem or pathway that their identifiers have in BiGG, VMH, KEGG or MetaCyc, so a group may be only a fragment of its pathway.

- DIHYDROLIPOYL-GCVH + NAD -> PROTEIN-LIPOYLLYSINE + NADH + H+ in the cytosol. RXN-8629 (EC 1.8.1.4), no gene assigned.
- Glycine + H+ + PROTEIN-LIPOYLLYSINE -> CO2 + AMINOMETHYLDIHYDROLIPOYL-GCVH in the cytosol. glycine:H-protein-lipoyllysine oxidoreductase (decarboxylating, acceptor-amino-methylating) (EC 1.4.4.2), no gene assigned.
- AMINOMETHYLDIHYDROLIPOYL-GCVH + Tetrahydrofolate -> NH3 + 5-10-Methylenetetrahydrofolate + DIHYDROLIPOYL-GCVH in the cytosol. [protein]-8-S-aminomethyldihydrolipoyllysine:tetrahydrofolate aminomethyltransferase (ammonia-forming) (EC 2.1.2.10), no gene assigned.